Transport [erm, vm] in Saccharomyces cerevisiae S288C
Subsystem of The Consensus Genome-Scale Metabolic Model of Yeast (vttresearch/Comp2GPR), a genome-scale metabolic model of Saccharomyces cerevisiae S288C. It holds 40 reactions and 8 genes.

- phosphatidate (1-16:0, 2-16:1) [endoplasmic reticulum membrane] <=> phosphatidate (1-16:0, 2-16:1) [vacuolar membrane]. phosphatidate (1-16:0, 2-16:1) transport, ER membrane-vacuolar membrane, encoded by PMC1 [YGL006W] or YCF1 [YDR135C] or VMA1 [YDL185W] or SPF1 [YEL031W] or YBT1 [YLL048C] or YPK9 [YOR291W] or CDC48 [YDL126C] or KAR2 [YJL034W].
- phosphatidate (1-16:1, 2-16:1) [endoplasmic reticulum membrane] <=> phosphatidate (1-16:1, 2-16:1) [vacuolar membrane]. phosphatidate (1-16:1, 2-16:1) transport, ER membrane-vacuolar membrane, encoded by PMC1 [YGL006W] or YCF1 [YDR135C] or VMA1 [YDL185W] or SPF1 [YEL031W] or YBT1 [YLL048C] or YPK9 [YOR291W] or CDC48 [YDL126C] or KAR2 [YJL034W].
- phosphatidate (1-18:0, 2-16:1) [endoplasmic reticulum membrane] <=> phosphatidate (1-18:0, 2-16:1) [vacuolar membrane]. phosphatidate (1-18:0, 2-16:1) transport, ER membrane-vacuolar membrane, encoded by PMC1 [YGL006W] or YCF1 [YDR135C] or VMA1 [YDL185W] or SPF1 [YEL031W] or YBT1 [YLL048C] or YPK9 [YOR291W] or CDC48 [YDL126C] or KAR2 [YJL034W].
- phosphatidate (1-18:1, 2-16:1) [endoplasmic reticulum membrane] <=> phosphatidate (1-18:1, 2-16:1) [vacuolar membrane]. phosphatidate (1-18:1, 2-16:1) transport, ER membrane-vacuolar membrane, encoded by PMC1 [YGL006W] or YCF1 [YDR135C] or VMA1 [YDL185W] or SPF1 [YEL031W] or YBT1 [YLL048C] or YPK9 [YOR291W] or CDC48 [YDL126C] or KAR2 [YJL034W].
- phosphatidate (1-16:0, 2-18:1) [endoplasmic reticulum membrane] <=> phosphatidate (1-16:0, 2-18:1) [vacuolar membrane]. phosphatidate (1-16:0, 2-18:1) transport, ER membrane-vacuolar membrane, encoded by PMC1 [YGL006W] or YCF1 [YDR135C] or VMA1 [YDL185W] or SPF1 [YEL031W] or YBT1 [YLL048C] or YPK9 [YOR291W] or CDC48 [YDL126C] or KAR2 [YJL034W].
- phosphatidate (1-16:1, 2-18:1) [endoplasmic reticulum membrane] <=> phosphatidate (1-16:1, 2-18:1) [vacuolar membrane]. phosphatidate (1-16:1, 2-18:1) transport, ER membrane-vacuolar membrane, encoded by PMC1 [YGL006W] or YCF1 [YDR135C] or VMA1 [YDL185W] or SPF1 [YEL031W] or YBT1 [YLL048C] or YPK9 [YOR291W] or CDC48 [YDL126C] or KAR2 [YJL034W].
- phosphatidate (1-18:0, 2-18:1) [endoplasmic reticulum membrane] <=> phosphatidate (1-18:0, 2-18:1) [vacuolar membrane]. phosphatidate (1-18:0, 2-18:1) transport, ER membrane-vacuolar membrane, encoded by PMC1 [YGL006W] or YCF1 [YDR135C] or VMA1 [YDL185W] or SPF1 [YEL031W] or YBT1 [YLL048C] or YPK9 [YOR291W] or CDC48 [YDL126C] or KAR2 [YJL034W].
- phosphatidate (1-18:1, 2-18:1) [endoplasmic reticulum membrane] <=> phosphatidate (1-18:1, 2-18:1) [vacuolar membrane]. phosphatidate (1-18:1, 2-18:1) transport, ER membrane-vacuolar membrane, encoded by PMC1 [YGL006W] or YCF1 [YDR135C] or VMA1 [YDL185W] or SPF1 [YEL031W] or YBT1 [YLL048C] or YPK9 [YOR291W] or CDC48 [YDL126C] or KAR2 [YJL034W].
- 1-phosphatidyl-1D-myo-inositol (1-16:0, 2-16:1) [endoplasmic reticulum membrane] <=> 1-phosphatidyl-1D-myo-inositol (1-16:0, 2-16:1) [vacuolar membrane]. 1-phosphatidyl-1D-myo-inositol (1-16:0, 2-16:1) transport, ER membrane-vacuolar membrane, encoded by PMC1 [YGL006W] or YCF1 [YDR135C] or VMA1 [YDL185W] or SPF1 [YEL031W] or YBT1 [YLL048C] or YPK9 [YOR291W] or CDC48 [YDL126C] or KAR2 [YJL034W].
- 1-phosphatidyl-1D-myo-inositol (1-16:1, 2-16:1) [endoplasmic reticulum membrane] <=> 1-phosphatidyl-1D-myo-inositol (1-16:1, 2-16:1) [vacuolar membrane]. 1-phosphatidyl-1D-myo-inositol (1-16:1, 2-16:1) transport, ER membrane-vacuolar membrane, encoded by PMC1 [YGL006W] or YCF1 [YDR135C] or VMA1 [YDL185W] or SPF1 [YEL031W] or YBT1 [YLL048C] or YPK9 [YOR291W] or CDC48 [YDL126C] or KAR2 [YJL034W].
- 1-phosphatidyl-1D-myo-inositol (1-18:0, 2-16:1) [endoplasmic reticulum membrane] <=> 1-phosphatidyl-1D-myo-inositol (1-18:0, 2-16:1) [vacuolar membrane]. 1-phosphatidyl-1D-myo-inositol (1-18:0, 2-16:1) transport, ER membrane-vacuolar membrane, encoded by PMC1 [YGL006W] or YCF1 [YDR135C] or VMA1 [YDL185W] or SPF1 [YEL031W] or YBT1 [YLL048C] or YPK9 [YOR291W] or CDC48 [YDL126C] or KAR2 [YJL034W].
- 1-phosphatidyl-1D-myo-inositol (1-18:1, 2-16:1) [endoplasmic reticulum membrane] <=> 1-phosphatidyl-1D-myo-inositol (1-18:1, 2-16:1) [vacuolar membrane]. 1-phosphatidyl-1D-myo-inositol (1-18:1, 2-16:1) transport, ER membrane-vacuolar membrane, encoded by PMC1 [YGL006W] or YCF1 [YDR135C] or VMA1 [YDL185W] or SPF1 [YEL031W] or YBT1 [YLL048C] or YPK9 [YOR291W] or CDC48 [YDL126C] or KAR2 [YJL034W].
- 1-phosphatidyl-1D-myo-inositol (1-16:0, 2-18:1) [endoplasmic reticulum membrane] <=> 1-phosphatidyl-1D-myo-inositol (1-16:0, 2-18:1) [vacuolar membrane]. 1-phosphatidyl-1D-myo-inositol (1-16:0, 2-18:1) transport, ER membrane-vacuolar membrane, encoded by PMC1 [YGL006W] or YCF1 [YDR135C] or VMA1 [YDL185W] or SPF1 [YEL031W] or YBT1 [YLL048C] or YPK9 [YOR291W] or CDC48 [YDL126C] or KAR2 [YJL034W].
- 1-phosphatidyl-1D-myo-inositol (1-16:1, 2-18:1) [endoplasmic reticulum membrane] <=> 1-phosphatidyl-1D-myo-inositol (1-16:1, 2-18:1) [vacuolar membrane]. 1-phosphatidyl-1D-myo-inositol (1-16:1, 2-18:1) transport, ER membrane-vacuolar membrane, encoded by PMC1 [YGL006W] or YCF1 [YDR135C] or VMA1 [YDL185W] or SPF1 [YEL031W] or YBT1 [YLL048C] or YPK9 [YOR291W] or CDC48 [YDL126C] or KAR2 [YJL034W].
- 1-phosphatidyl-1D-myo-inositol (1-18:0, 2-18:1) [endoplasmic reticulum membrane] <=> 1-phosphatidyl-1D-myo-inositol (1-18:0, 2-18:1) [vacuolar membrane]. 1-phosphatidyl-1D-myo-inositol (1-18:0, 2-18:1) transport, ER membrane-vacuolar membrane, encoded by PMC1 [YGL006W] or YCF1 [YDR135C] or VMA1 [YDL185W] or SPF1 [YEL031W] or YBT1 [YLL048C] or YPK9 [YOR291W] or CDC48 [YDL126C] or KAR2 [YJL034W].
- 1-phosphatidyl-1D-myo-inositol (1-18:1, 2-18:1) [endoplasmic reticulum membrane] <=> 1-phosphatidyl-1D-myo-inositol (1-18:1, 2-18:1) [vacuolar membrane]. 1-phosphatidyl-1D-myo-inositol (1-18:1, 2-18:1) transport, ER membrane-vacuolar membrane, encoded by PMC1 [YGL006W] or YCF1 [YDR135C] or VMA1 [YDL185W] or SPF1 [YEL031W] or YBT1 [YLL048C] or YPK9 [YOR291W] or CDC48 [YDL126C] or KAR2 [YJL034W].
- phosphatidyl-L-serine (1-16:0, 2-16:1) [endoplasmic reticulum membrane] <=> phosphatidyl-L-serine (1-16:0, 2-16:1) [vacuolar membrane]. phosphatidyl-L-serine (1-16:0, 2-16:1) transport, ER membrane-vacuolar membrane, encoded by PMC1 [YGL006W] or YCF1 [YDR135C] or VMA1 [YDL185W] or SPF1 [YEL031W] or YBT1 [YLL048C] or YPK9 [YOR291W] or CDC48 [YDL126C] or KAR2 [YJL034W].
- phosphatidyl-L-serine (1-16:1, 2-16:1) [endoplasmic reticulum membrane] <=> phosphatidyl-L-serine (1-16:1, 2-16:1) [vacuolar membrane]. phosphatidyl-L-serine (1-16:1, 2-16:1) transport, ER membrane-vacuolar membrane, encoded by PMC1 [YGL006W] or YCF1 [YDR135C] or VMA1 [YDL185W] or SPF1 [YEL031W] or YBT1 [YLL048C] or YPK9 [YOR291W] or CDC48 [YDL126C] or KAR2 [YJL034W].
- phosphatidyl-L-serine (1-18:0, 2-16:1) [endoplasmic reticulum membrane] <=> phosphatidyl-L-serine (1-18:0, 2-16:1) [vacuolar membrane]. phosphatidyl-L-serine (1-18:0, 2-16:1) transport, ER membrane-vacuolar membrane, encoded by PMC1 [YGL006W] or YCF1 [YDR135C] or VMA1 [YDL185W] or SPF1 [YEL031W] or YBT1 [YLL048C] or YPK9 [YOR291W] or CDC48 [YDL126C] or KAR2 [YJL034W].
- phosphatidyl-L-serine (1-18:1, 2-16:1) [endoplasmic reticulum membrane] <=> phosphatidyl-L-serine (1-18:1, 2-16:1) [vacuolar membrane]. phosphatidyl-L-serine (1-18:1, 2-16:1) transport, ER membrane-vacuolar membrane, encoded by PMC1 [YGL006W] or YCF1 [YDR135C] or VMA1 [YDL185W] or SPF1 [YEL031W] or YBT1 [YLL048C] or YPK9 [YOR291W] or CDC48 [YDL126C] or KAR2 [YJL034W].
- phosphatidyl-L-serine (1-16:0, 2-18:1) [endoplasmic reticulum membrane] <=> phosphatidyl-L-serine (1-16:0, 2-18:1) [vacuolar membrane]. phosphatidyl-L-serine (1-16:0, 2-18:1) transport, ER membrane-vacuolar membrane, encoded by PMC1 [YGL006W] or YCF1 [YDR135C] or VMA1 [YDL185W] or SPF1 [YEL031W] or YBT1 [YLL048C] or YPK9 [YOR291W] or CDC48 [YDL126C] or KAR2 [YJL034W].
- phosphatidyl-L-serine (1-16:1, 2-18:1) [endoplasmic reticulum membrane] <=> phosphatidyl-L-serine (1-16:1, 2-18:1) [vacuolar membrane]. phosphatidyl-L-serine (1-16:1, 2-18:1) transport, ER membrane-vacuolar membrane, encoded by PMC1 [YGL006W] or YCF1 [YDR135C] or VMA1 [YDL185W] or SPF1 [YEL031W] or YBT1 [YLL048C] or YPK9 [YOR291W] or CDC48 [YDL126C] or KAR2 [YJL034W].
- phosphatidyl-L-serine (1-18:0, 2-18:1) [endoplasmic reticulum membrane] <=> phosphatidyl-L-serine (1-18:0, 2-18:1) [vacuolar membrane]. phosphatidyl-L-serine (1-18:0, 2-18:1) transport, ER membrane-vacuolar membrane, encoded by PMC1 [YGL006W] or YCF1 [YDR135C] or VMA1 [YDL185W] or SPF1 [YEL031W] or YBT1 [YLL048C] or YPK9 [YOR291W] or CDC48 [YDL126C] or KAR2 [YJL034W].
- phosphatidyl-L-serine (1-18:1, 2-18:1) [endoplasmic reticulum membrane] <=> phosphatidyl-L-serine (1-18:1, 2-18:1) [vacuolar membrane]. phosphatidyl-L-serine (1-18:1, 2-18:1) transport, ER membrane-vacuolar membrane, encoded by PMC1 [YGL006W] or YCF1 [YDR135C] or VMA1 [YDL185W] or SPF1 [YEL031W] or YBT1 [YLL048C] or YPK9 [YOR291W] or CDC48 [YDL126C] or KAR2 [YJL034W].
- phosphatidylethanolamine (1-16:0, 2-16:1) [vacuolar membrane] <=> phosphatidylethanolamine (1-16:0, 2-16:1) [endoplasmic reticulum membrane]. phosphatidylethanolamine (1-16:0, 2-16:1) transport, vacuolar membrane-ER membrane, encoded by PMC1 [YGL006W] or YCF1 [YDR135C] or VMA1 [YDL185W] or SPF1 [YEL031W] or YBT1 [YLL048C] or YPK9 [YOR291W] or CDC48 [YDL126C] or KAR2 [YJL034W].
- phosphatidylethanolamine (1-16:1, 2-16:1) [vacuolar membrane] <=> phosphatidylethanolamine (1-16:1, 2-16:1) [endoplasmic reticulum membrane]. phosphatidylethanolamine (1-16:1, 2-16:1) transport, vacuolar membrane-ER membrane, encoded by PMC1 [YGL006W] or YCF1 [YDR135C] or VMA1 [YDL185W] or SPF1 [YEL031W] or YBT1 [YLL048C] or YPK9 [YOR291W] or CDC48 [YDL126C] or KAR2 [YJL034W].
- phosphatidylethanolamine (1-18:0, 2-16:1) [vacuolar membrane] <=> phosphatidylethanolamine (1-18:0, 2-16:1) [endoplasmic reticulum membrane]. phosphatidylethanolamine (1-18:0, 2-16:1) transport, vacuolar membrane-ER membrane, encoded by PMC1 [YGL006W] or YCF1 [YDR135C] or VMA1 [YDL185W] or SPF1 [YEL031W] or YBT1 [YLL048C] or YPK9 [YOR291W] or CDC48 [YDL126C] or KAR2 [YJL034W].
- phosphatidylethanolamine (1-18:1, 2-16:1) [vacuolar membrane] <=> phosphatidylethanolamine (1-18:1, 2-16:1) [endoplasmic reticulum membrane]. phosphatidylethanolamine (1-18:1, 2-16:1) transport, vacuolar membrane-ER membrane, encoded by PMC1 [YGL006W] or YCF1 [YDR135C] or VMA1 [YDL185W] or SPF1 [YEL031W] or YBT1 [YLL048C] or YPK9 [YOR291W] or CDC48 [YDL126C] or KAR2 [YJL034W].
- phosphatidylethanolamine (1-16:0, 2-18:1) [vacuolar membrane] <=> phosphatidylethanolamine (1-16:0, 2-18:1) [endoplasmic reticulum membrane]. phosphatidylethanolamine (1-16:0, 2-18:1) transport, vacuolar membrane-ER membrane, encoded by PMC1 [YGL006W] or YCF1 [YDR135C] or VMA1 [YDL185W] or SPF1 [YEL031W] or YBT1 [YLL048C] or YPK9 [YOR291W] or CDC48 [YDL126C] or KAR2 [YJL034W].
- phosphatidylethanolamine (1-16:1, 2-18:1) [vacuolar membrane] <=> phosphatidylethanolamine (1-16:1, 2-18:1) [endoplasmic reticulum membrane]. phosphatidylethanolamine (1-16:1, 2-18:1) transport, vacuolar membrane-ER membrane, encoded by PMC1 [YGL006W] or YCF1 [YDR135C] or VMA1 [YDL185W] or SPF1 [YEL031W] or YBT1 [YLL048C] or YPK9 [YOR291W] or CDC48 [YDL126C] or KAR2 [YJL034W].
- phosphatidylethanolamine (1-18:0, 2-18:1) [vacuolar membrane] <=> phosphatidylethanolamine (1-18:0, 2-18:1) [endoplasmic reticulum membrane]. phosphatidylethanolamine (1-18:0, 2-18:1) transport, vacuolar membrane-ER membrane, encoded by PMC1 [YGL006W] or YCF1 [YDR135C] or VMA1 [YDL185W] or SPF1 [YEL031W] or YBT1 [YLL048C] or YPK9 [YOR291W] or CDC48 [YDL126C] or KAR2 [YJL034W].
- phosphatidylethanolamine (1-18:1, 2-18:1) [vacuolar membrane] <=> phosphatidylethanolamine (1-18:1, 2-18:1) [endoplasmic reticulum membrane]. phosphatidylethanolamine (1-18:1, 2-18:1) transport, vacuolar membrane-ER membrane, encoded by PMC1 [YGL006W] or YCF1 [YDR135C] or VMA1 [YDL185W] or SPF1 [YEL031W] or YBT1 [YLL048C] or YPK9 [YOR291W] or CDC48 [YDL126C] or KAR2 [YJL034W].
- 1-phosphatidyl-1D-myo-inositol 3-phosphate (1-16:0, 2-16:1) [vacuolar membrane] <=> 1-phosphatidyl-1D-myo-inositol 3-phosphate (1-16:0, 2-16:1) [endoplasmic reticulum membrane]. 1-phosphatidyl-1D-myo-inositol 3-phosphate (1-16:0, 2-16:1) transport, vacuolar membrane-ER membrane, encoded by PMC1 [YGL006W] or YCF1 [YDR135C] or VMA1 [YDL185W] or SPF1 [YEL031W] or YBT1 [YLL048C] or YPK9 [YOR291W] or CDC48 [YDL126C] or KAR2 [YJL034W].
- 1-phosphatidyl-1D-myo-inositol 3-phosphate (1-16:1, 2-16:1) [vacuolar membrane] <=> 1-phosphatidyl-1D-myo-inositol 3-phosphate (1-16:1, 2-16:1) [endoplasmic reticulum membrane]. 1-phosphatidyl-1D-myo-inositol 3-phosphate (1-16:1, 2-16:1) transport, vacuolar membrane-ER membrane, encoded by PMC1 [YGL006W] or YCF1 [YDR135C] or VMA1 [YDL185W] or SPF1 [YEL031W] or YBT1 [YLL048C] or YPK9 [YOR291W] or CDC48 [YDL126C] or KAR2 [YJL034W].
- 1-phosphatidyl-1D-myo-inositol 3-phosphate (1-18:0, 2-16:1) [vacuolar membrane] <=> 1-phosphatidyl-1D-myo-inositol 3-phosphate (1-18:0, 2-16:1) [endoplasmic reticulum membrane]. 1-phosphatidyl-1D-myo-inositol 3-phosphate (1-18:0, 2-16:1) transport, vacuolar membrane-ER membrane, encoded by PMC1 [YGL006W] or YCF1 [YDR135C] or VMA1 [YDL185W] or SPF1 [YEL031W] or YBT1 [YLL048C] or YPK9 [YOR291W] or CDC48 [YDL126C] or KAR2 [YJL034W].
- 1-phosphatidyl-1D-myo-inositol 3-phosphate (1-18:1, 2-16:1) [vacuolar membrane] <=> 1-phosphatidyl-1D-myo-inositol 3-phosphate (1-18:1, 2-16:1) [endoplasmic reticulum membrane]. 1-phosphatidyl-1D-myo-inositol 3-phosphate (1-18:1, 2-16:1) transport, vacuolar membrane-ER membrane, encoded by PMC1 [YGL006W] or YCF1 [YDR135C] or VMA1 [YDL185W] or SPF1 [YEL031W] or YBT1 [YLL048C] or YPK9 [YOR291W] or CDC48 [YDL126C] or KAR2 [YJL034W].
- 1-phosphatidyl-1D-myo-inositol 3-phosphate (1-16:0, 2-18:1) [vacuolar membrane] <=> 1-phosphatidyl-1D-myo-inositol 3-phosphate (1-16:0, 2-18:1) [endoplasmic reticulum membrane]. 1-phosphatidyl-1D-myo-inositol 3-phosphate (1-16:0, 2-18:1) transport, vacuolar membrane-ER membrane, encoded by PMC1 [YGL006W] or YCF1 [YDR135C] or VMA1 [YDL185W] or SPF1 [YEL031W] or YBT1 [YLL048C] or YPK9 [YOR291W] or CDC48 [YDL126C] or KAR2 [YJL034W].
- 1-phosphatidyl-1D-myo-inositol 3-phosphate (1-16:1, 2-18:1) [vacuolar membrane] <=> 1-phosphatidyl-1D-myo-inositol 3-phosphate (1-16:1, 2-18:1) [endoplasmic reticulum membrane]. 1-phosphatidyl-1D-myo-inositol 3-phosphate (1-16:1, 2-18:1) transport, vacuolar membrane-ER membrane, encoded by PMC1 [YGL006W] or YCF1 [YDR135C] or VMA1 [YDL185W] or SPF1 [YEL031W] or YBT1 [YLL048C] or YPK9 [YOR291W] or CDC48 [YDL126C] or KAR2 [YJL034W].
- 1-phosphatidyl-1D-myo-inositol 3-phosphate (1-18:0, 2-18:1) [vacuolar membrane] <=> 1-phosphatidyl-1D-myo-inositol 3-phosphate (1-18:0, 2-18:1) [endoplasmic reticulum membrane]. 1-phosphatidyl-1D-myo-inositol 3-phosphate (1-18:0, 2-18:1) transport, vacuolar membrane-ER membrane, encoded by PMC1 [YGL006W] or YCF1 [YDR135C] or VMA1 [YDL185W] or SPF1 [YEL031W] or YBT1 [YLL048C] or YPK9 [YOR291W] or CDC48 [YDL126C] or KAR2 [YJL034W].
- 1-phosphatidyl-1D-myo-inositol 3-phosphate (1-18:1, 2-18:1) [vacuolar membrane] <=> 1-phosphatidyl-1D-myo-inositol 3-phosphate (1-18:1, 2-18:1) [endoplasmic reticulum membrane]. 1-phosphatidyl-1D-myo-inositol 3-phosphate (1-18:1, 2-18:1) transport, vacuolar membrane-ER membrane, encoded by PMC1 [YGL006W] or YCF1 [YDR135C] or VMA1 [YDL185W] or SPF1 [YEL031W] or YBT1 [YLL048C] or YPK9 [YOR291W] or CDC48 [YDL126C] or KAR2 [YJL034W].